A KEGG organism pathway
Organism: Helicobacter pylori OK310 (Prokaryotes > Bacteria > Campylobacterota > Helicobacter)
Derived from the reference map by orthology, which does not show that the pathway is active here.

Reactions:
- UDP-alpha-D-galactose <=> UDP-glucose. UDP-glucose <=> UDP-alpha-D-galactose (R00291, EC 5.1.3.2). Catalysed by UDP-glucose 4-epimerase: galE (HPOK310_0991).
- alpha-D-Glucose <=> alpha-D-Glucose 6-phosphate. ATP + alpha-D-Glucose <=> ADP + alpha-D-Glucose 6-phosphate (R01786, EC 2.7.1.2). Catalysed by glucokinase: glk (HPOK310_0999).
- D-Glucose 1-phosphate <=> UDP-glucose. UTP + D-Glucose 1-phosphate <=> Diphosphate + UDP-glucose (R00289, EC 2.7.7.9). Catalysed by UTP--glucose-1-phosphate uridylyltransferase: galU (HPOK310_0640).
- D-Glucose 1-phosphate <=> alpha-D-Glucose 6-phosphate (R00959, EC 5.4.2.2). Catalysed by phosphomannomutase / phosphoglucomutase: algC (HPOK310_1168).

This pathway is Galactose metabolism - Helicobacter pylori OK310.
KEGG pathway hpyl00052
Class: Metabolism > Carbohydrate metabolism
